Organism: Mus musculus
Category: Metabolite Pathway / Metabolic
Propagated by homology from PW041235

Description
A triglyceride (TG, triacylglycerol, TAG, or triacylglyceride) is an ester derived from glycerol and three fatty acids. Triglycerides are the main constituents of body fat in humans and other animals, as well as vegetable fat. They are also present in the blood to enable the bidirectional transference of adipose fat and blood glucose from the liver, and are a major component of human skin oils. (Wikipedia) De novo biosynthesis of triglycerides is also known as the phosphatidic acid pathway, and it is mainly associated with the liver and adipose tissue. All membrane-localized enzymes are coloured dark green in the image. First, dihydroxyacetone phosphate (or glycerone phosphate) from glycolysis is used by the cytosolic enzyme glycerol-3-phosphate dehydrogenase [NAD(+)] to synthesize sn-glycerol 3-phosphate. Second, the mitochondrial outer membrane enzyme glycerol-3-phosphate acyltransferase esterifies an acyl-group to the sn-1 position of sn-glycerol 3-phosphate to form 1-acyl-sn-glycerol 3-phosphate (lysophosphatidic acid or LPA). The next three steps are localized to the endoplasmic reticulum membrane. The enzyme 1-acyl-sn-glycerol-3-phosphate acyltransferase converts LPA into phosphatidic acid (1,2-diacyl-sn-glycerol 3-phosphate) by esterifying an acyl-group to the sn-2 position of the glycerol backbone. Next, magnesium-dependent phosphatidate phosphatase catalyzes the conversion of phosphatidic acid into diacylglycerol. Last, the enzyme diacylglycerol O-acyltransferase synthesizes triacylglycerol from diacylglycerol and a fatty acyl-CoA.

Proteins
Glycerol-3-phosphate dehydrogenase [NAD(+)], cytoplasmic (Gpd1, P13707)

Metabolites
Anteisopentacosanoyl-CoA; Coenzyme A; DG(i-20:0/a-25:0/0:0); Dihydroxyacetone phosphate; Glycerol 3-phosphate; Hydrogen Ion; Isoeicosanoyl-CoA; Lauroyl-CoA; LysoPA(i-20:0/0:0); NAD; NADH; PA(i-20:0/a-25:0); Phosphate; TG(i-20:0/a-25:0/12:0); Water

Reactions among these elements
1. Dihydroxyacetone phosphate + NADH => Glycerol 3-phosphate + NAD; catalysed by Glycerol-3-phosphate dehydrogenase [NAD(+)], cytoplasmic (Gpd1)
2. Isoeicosanoyl-CoA + Glycerol 3-phosphate => Coenzyme A + LysoPA(i-20:0/0:0); catalysed by Glycerol-3-phosphate acyltransferase (Gpam)
3. LysoPA(i-20:0/0:0) + Anteisopentacosanoyl-CoA => Coenzyme A + PA(i-20:0/a-25:0); catalysed by 1-Acyl-sn-glycerol-3-phosphate acyltransferase
4. PA(i-20:0/a-25:0) + Water => DG(i-20:0/a-25:0/0:0) + Phosphate; catalysed by Phosphatidate phosphatase
5. DG(i-20:0/a-25:0/0:0) + Lauroyl-CoA => TG(i-20:0/a-25:0/12:0) + Coenzyme A; catalysed by Diacylglycerol O-acyltransferase

References
PMID 3027100, PMID 3755721, PMID 3015943, PMID 1721057, PMID 16682971, PMID 16141072, PMID 9299423, PMID 14656967, PMID 15367102, PMID 11792863, PMID 11138012, PMID 9789033

Pathway: De Novo Triacylglycerol Biosynthesis TG(i-20:0/a-25:0/12:0) (SMP0147792, PW149461)